# Cardiolipin Biosynthesis CL(20:5(5Z,8Z,11Z,14Z,17Z)/20:3(11Z,14Z,17Z)/18:1(9Z)/18:2(9Z,12Z)) (SMP0249017)

Organism: Homo sapiens
Category: Metabolite Pathway / Metabolic

## Description
Cardiolipin (CL) is an important component of the inner mitochondrial membrane where it constitutes about 20% of the total lipid composition. It is essential for the optimal function of numerous enzymes that are involved in mitochondrial energy metabolism (Wikipedia). Cardiolipin biosynthesis occurs mainly in the mitochondria, but there also exists an alternative synthesis route for CDP-diacylglycerol that takes place in the endoplasmic reticulum. This second route may supplement this pathway. All membrane-localized enzymes are coloured dark green in the image. First, dihydroxyacetone phosphate (or glycerone phosphate) from glycolysis is used by the cytosolic enzyme glycerol-3-phosphate dehydrogenase [NAD(+)] to synthesize sn-glycerol 3-phosphate. Second, the mitochondrial outer membrane enzyme glycerol-3-phosphate acyltransferase esterifies an acyl-group to the sn-1 position of sn-glycerol 3-phosphate to form 1-acyl-sn-glycerol 3-phosphate (lysophosphatidic acid or LPA). Third, the enzyme 1-acyl-sn-glycerol-3-phosphate acyltransferase converts LPA into phosphatidic acid (PA or 1,2-diacyl-sn-glycerol 3-phosphate) by esterifying an acyl-group to the sn-2 position of the glycerol backbone. PA is then transferred to the inner mitochondrial membrane to continue cardiolipin synthesis. Fourth, magnesium-dependent phosphatidate cytidylyltransferase catalyzes the conversion of PA into CDP-diacylglycerol. Fifth, CDP-diacylglycerol--glycerol-3-phosphate 3-phosphatidyltransferase synthesizes phosphatidylglycerophosphate (PGP). Sixth, phosphatidylglycerophosphatase and protein-tyrosine phosphatase dephosphorylates PGP to form phosphatidylglycerol (PG). Last, cardiolipin synthase catalyzes the synthesis of cardiolipin by transferring a phosphatidyl group from a second CDP-diacylglycerol to PG. It requires a divalent metal cation cofactor.

## Proteins
Glycerol-3-phosphate dehydrogenase [NAD(+)], cytoplasmic (GPD1, P21695); 1-Acyl-sn-glycerol-3-phosphate acyltransferase epsilon (AGPAT5, Q9NUQ2); Phosphatidate cytidylyltransferase 2 (CDS2, O95674); CDP-diacylglycerol--glycerol-3-phosphate 3-phosphatidyltransferase, mitochondrial (PGS1, Q32NB8); Phosphatidylglycerophosphatase and protein-tyrosine phosphatase 1 (PTPMT1, Q8WUK0); Cardiolipin synthase (CRLS1, Q9UJA2); Glycerol-3-phosphate acyltransferase

## Genes in the diagram
GPAM

## Metabolites
CDP-DG(18:1(9Z)/18:2(9Z,12Z)); Coenzyme A; Cytidine monophosphate; Cytidine triphosphate; Dihydroxyacetone phosphate; Eicosapentaenoyl-CoA; Eicosatrienoyl-CoA; Glycerol 3-phosphate; Hydrogen Ion; LysoPA(20:5(5Z,8Z,11Z,14Z,17Z)/0:0); NAD; NADH; PG(16:0/16:0); Phosphate; Pyrophosphate; Water

## Reactions among these elements
1. Dihydroxyacetone phosphate + NADH => Glycerol 3-phosphate + NAD; catalyst: Glycerol-3-phosphate dehydrogenase [NAD(+)], cytoplasmic (GPD1)
2. Eicosapentaenoyl-CoA + Glycerol 3-phosphate => Coenzyme A + LysoPA(20:5(5Z,8Z,11Z,14Z,17Z)/0:0); catalyst: Glycerol-3-phosphate acyltransferase (GPAM)

## References
PMID 16678169, PMID 21173190, PMID 22409430, PMID 16460752, PMID 24549054, PMID 7772607, PMID 14702039, PMID 17974005